Cardiolipin Biosynthesis CL(18:0/18:1(11Z)/18:2(9Z,12Z)/18:2(9Z,12Z)) (SMP0084531, PW085549)

Organism: Caenorhabditis elegans
Category: Metabolic

Description
Cardiolipin (CL) is an important component of the inner mitochondrial membrane where it constitutes about 20% of the total lipid composition. It is essential for the optimal function of numerous enzymes that are involved in mitochondrial energy metabolism (Wikipedia). Cardiolipin biosynthesis occurs mainly in the mitochondria, but there also exists an alternative synthesis route for CDP-diacylglycerol that takes place in the endoplasmic reticulum. This second route may supplement this pathway. All membrane-localized enzymes are coloured dark green in the image. First, dihydroxyacetone phosphate (or glycerone phosphate) from glycolysis is used by the cytosolic enzyme glycerol-3-phosphate dehydrogenase [NAD(+)] to synthesize sn-glycerol 3-phosphate. Second, the mitochondrial outer membrane enzyme glycerol-3-phosphate acyltransferase esterifies an acyl-group to the sn-1 position of sn-glycerol 3-phosphate to form 1-acyl-sn-glycerol 3-phosphate (lysophosphatidic acid or LPA). Third, the enzyme 1-acyl-sn-glycerol-3-phosphate acyltransferase converts LPA into phosphatidic acid (PA or 1,2-diacyl-sn-glycerol 3-phosphate) by esterifying an acyl-group to the sn-2 position of the glycerol backbone. PA is then transferred to the inner mitochondrial membrane to continue cardiolipin synthesis. Fourth, magnesium-dependent phosphatidate cytidylyltransferase catalyzes the conversion of PA into CDP-diacylglycerol. Fifth, CDP-diacylglycerol--glycerol-3-phosphate 3-phosphatidyltransferase synthesizes phosphatidylglycerophosphate (PGP). Sixth, phosphatidylglycerophosphatase and protein-tyrosine phosphatase dephosphorylates PGP to form phosphatidylglycerol (PG). Last, cardiolipin synthase catalyzes the synthesis of cardiolipin by transferring a phosphatidyl group from a second CDP-diacylglycerol to PG.

Reactions
1. NADH + Dihydroxyacetone phosphate + Hydrogen Ion => NAD + Glycerol 3-phosphate; catalysed by Glycerol-3-phosphate dehydrogenase [NAD(+)], cytoplasmic (gpdh-2)
2. Stearoyl-CoA + Glycerol 3-phosphate => Coenzyme A + LPA(18:0/0:0); catalysed by Probable glycerol-3-phosphate acyltransferase, mitochondrial (acl-6)
3. LPA(18:0/0:0) + cis-Vaccenoyl-CoA => Coenzyme A + PA(18:0/18:1(11Z)); catalysed by Putative 1-acyl-sn-glycerol-3-phosphate acyltransferase acl-1 (acl-1)
4. Transport: PA(18:0/18:1(11Z)) [Mitochondrial Outer Membrane] => PA(18:0/18:1(11Z)) [Mitochondrial Inner Membrane]
5. Cytidine triphosphate + PA(18:0/18:1(11Z)) => CDP-DG(18:0/18:1(11Z)) + Pyrophosphate; catalysed by Phosphatidate cytidylyltransferase (cdgs-1); EC 2.7.7.41
6. CDP-DG(18:0/18:1(11Z)) + Glycerol 3-phosphate => Cytidine monophosphate + PGP(18:0/18:1(11Z)); catalysed by CDP-diacylglycerol--glycerol-3-phosphate 3-phosphatidyltransferase (pgs-1); EC 2.7.8.5
7. Water + PGP(18:0/18:1(11Z)) => PG(18:0/18:1(11Z)) + Phosphate; catalysed by Uncharacterized protein (F13D11.3)
8. PG(18:0/18:1(11Z)) + CDP-DG(18:2(9Z,12Z)/18:2(9Z,12Z)) => Cytidine monophosphate + CL(18:0/18:1(11Z)/18:2(9Z,12Z)/18:2(9Z,12Z)); catalysed by Probable cardiolipin synthase (CMP-forming) (crls-1)

Linked pathways
Glycolysis via Dihydroxyacetone phosphate

Proteins
Probable glycerol-3-phosphate dehydrogenase 2 (gpdh-2, P34517); Probable cardiolipin synthase (CMP-forming) (crls-1, O01916); Uncharacterized protein (F13D11.3, Q19388); CDP-diacylglycerol--glycerol-3-phosphate 3-phosphatidyltransferase (pgs-1, Q9BL79); Phosphatidate cytidylyltransferase (cdgs-1, P53439); Putative 1-acyl-sn-glycerol-3-phosphate acyltransferase acl-1 (acl-1, Q93841); Probable glycerol-3-phosphate acyltransferase, mitochondrial (acl-6, Q22949)

Metabolites
CDP-DG(18:0/18:1(11Z)); CDP-DG(18:2(9Z,12Z)/18:2(9Z,12Z)); CL(18:0/18:1(11Z)/18:2(9Z,12Z)/18:2(9Z,12Z)); Coenzyme A; Cytidine monophosphate; Cytidine triphosphate; Dihydroxyacetone phosphate; Glycerol 3-phosphate; Hydrogen Ion; LPA(18:0/0:0); NAD; NADH; PA(18:0/18:1(11Z)); PG(18:0/18:1(11Z)); PGP(18:0/18:1(11Z)); Phosphate; Pyrophosphate; Stearoyl-CoA; Water; cis-Vaccenoyl-CoA